Aminosugar metabolism in Helicobacter pylori NQ4060
Subsystem of AGORA2 Helicobacter pylori NQ4060, a genome-scale metabolic model of Helicobacter pylori NQ4060, version 2.01. It holds 8 reactions and 11 genes.
Reactions are grouped by the subsystem they have in other AGORA2 strains.

1. Phosphoacetylglucosamine Mutase, EC 5.4.2.3
   N-acetyl-D-glucosamine 6-phosphate(2-) ⇌ N-Acetyl-D-glucosamine 1-phosphate  (cytoplasm)
   Genes: HPNQ4060_RS04145 or WP_001172247.1
   MetaNetX MNXR95250

2. UDP-N-Acetylglucosamine Diphosphorylase, EC 2.7.7.23
   N-Acetyl-D-glucosamine 1-phosphate + H+ + UTP → Diphosphate + UDP-N-acetyl-alpha-D-glucosamine(2-)  (cytoplasm)
   Genes: 981218.3.117_5_4.peg
   MetaNetX MNXR105033

3. UDP-N-Acetylglucosamine 4-Epimerase, EC 5.1.3.7
   UDP-N-acetyl-alpha-D-glucosamine(2-) ⇌ UDP-N-acetyl-D-galactosamine(2-)  (cytoplasm)
   Genes: HPNQ4060_RS08120 or WP_001196154.1
   MetaNetX MNXR55978

4. UDP-N-acetylglucosamine acyltransferase, EC 2.3.1.129
   (R)-3-Hydroxytetradecanoyl-[acyl-carrier protein] + UDP-N-acetyl-alpha-D-glucosamine(2-) ⇌ acyl carrier protein + UDP-3-O-(3-hydroxytetradecanoyl)-N-acetylglucosamine  (cytoplasm)
   Genes: HPNQ4060_RS05625 or WP_000034148.1
   MetaNetX MNXR38095

5. UDP-N-acetylglucosamine 1-carboxyvinyltransferase (EC 2.5.1.7)
   Phosphoenolpyruvate + UDP-N-acetyl-alpha-D-glucosamine(2-) ⇌ phosphate + UDP-N-acetyl-3-O-(1-carboxyvinyl)-D-glucosamine  (cytoplasm)
   Genes: WP_000346464.1 or HPNQ4060_RS01850
   MetaNetX MNXR55980

6. CMP Sialic Acid Synthase, EC 2.7.7.43
   N-acetylneuraminate + CTP → CMP-N-acetyl-beta-neuraminate(2-) + Diphosphate  (cytoplasm)
   Genes: HPNQ4060_RS02890
   MetaNetX MNXR68555

7. UDPglucosamine 4-epimerase
   UDP-glucosamine ⇌ UDP-galactosamine  (cytoplasm)
   Genes: HPNQ4060_RS08120 or WP_001196154.1

8. Glutamine-Fructose-6-Phosphate Transaminase, EC 2.6.1.16
   D-Fructose 6-phosphate + L-glutamine → D-Glucosamine 6-phosphate + L-glutamate  (cytoplasm)
   Genes: 981218.3.1423.peg
   MetaNetX MNXR100107